One subsystem of Path2Models BMID000000141743, a genome-scale metabolic model of Klebsiella oxytoca (strain ATCC 8724 / DSM 4798 / JCM 20051 / NBRC 3318 / NRRL B-199 / KCTC 1686): 9 reactions and 18 genes.
The model assigns no subsystems; reactions are grouped by the KEGG pathway of their KEGG reaction, so a group may be only a fragment of its pathway. Arrows are two-way because the pipeline did not curate directions.

- H(+) + beta-D-glucose 6-phosphate(2-) + ADP <-> ATP + D-glucopyranose in the intracellular. ATP:D-glucose 6-phosphotransferase (EC 2.7.1.1, 2.7.1.2), encoded by KOX_26735. KEGG R00299.
- H(+) + dTDP-4-dehydro-6-deoxy-L-mannose(2-) + NADPH <-> NADP(+) + dTDP-6-deoxy-beta-L-mannose in the intracellular. dTDP-6-deoxy-L-talose:NADP+ 4-oxidoreductase (EC 1.1.1.133, 1.1.1.134), encoded by KOX_25130 or MetaCyc_GH6O_5096_MONOMER. KEGG R02776, R02777.
- dTDP-4-dehydro-6-deoxy-L-mannose(2-) <-> dTDP-4-dehydro-6-deoxy-alpha-D-glucose in the intracellular. dTDP-4-dehydro-6-deoxy-D-glucose 3,5-epimerase (EC 5.1.3.13), encoded by KOX_25125 or MetaCyc_GH6O_5095_MONOMER. KEGG R06514.
- H2O + dTDP-4-dehydro-6-deoxy-alpha-D-glucose <-> dTDP-alpha-D-glucose in the intracellular. dTDPglucose 4,6-hydro-lyase (EC 4.2.1.46), encoded by KOX_25140 or MetaCyc_GH6O_5098_MONOMER. KEGG R06513.
- H(+) + diphosphate(3-) + dTDP-alpha-D-glucose <-> H(+) + dTTP(3-) + alpha-D-glucose 1-phosphate(2-) in the intracellular. dTTP:alpha-D-glucose-1-phosphate thymidylyltransferase (EC 2.7.7.24, 2.7.7.33), encoded by KOX_25135 or MetaCyc_GH6O_2620_MONOMER or MetaCyc_GH6O_5097_MONOMER. KEGG R02328.
- beta-D-glucose 6-phosphate(2-) <-> alpha-D-glucose 1-phosphate(2-) in the intracellular. alpha-D-Glucose 1-phosphate 1,6-phosphomutase (EC 5.4.2.2, 5.4.2.5), encoded by KOX_14430. KEGG R08639.
- H(+) + NADH(2-) + 2,4,6/3,5-pentahydroxycyclohexanone <-> myo-inositol + NAD(+) in the intracellular. myo-Inositol:NAD+ 2-oxidoreductase (EC 1.1.1.18), encoded by KOX_09385 or KOX_13300 or KOX_24845. KEGG R01183.
- H2O + 1D-myo-inositol 3-phosphate(2-) <-> myo-inositol + phosphate in the intracellular. 1D-myo-Inositol 3-phosphate phosphohydrolase (EC 3.1.3.25), encoded by KOX_14040 or KOX_27375 or MetaCyc_GH6O_2858_MONOMER or MetaCyc_GH6O_5544_MONOMER. KEGG R01187.
- beta-D-glucose 6-phosphate(2-) <-> 1D-myo-inositol 3-phosphate(2-) in the intracellular. 1D-myo-inositol-3-phosphate lyase (isomerizing) (EC 5.5.1.4), no gene assigned. KEGG R07324.

Subsystem: Streptomycin biosynthesis